Sulfur cycle - Methanothermobacter sp. KEPCO-1
KEGG pathway metk01320
Organism: Methanothermobacter sp. KEPCO-1 (Prokaryotes > Archaea > Methanobacteriota > Methanothermobacter)
Genes are placed on KEGG's reference pathway by orthology. The organism may not use every step.
Only part of this genome's gene assignments is listed here.
Class: Pathway map

[Reactions]
* 3'-Phosphoadenylyl sulfate => Sulfite. Thioredoxin + 3'-Phosphoadenylyl sulfate <=> Thioredoxin disulfide + Sulfite + Adenosine 3',5'-bisphosphate (R02021, EC 1.8.4.8). Catalysed by phosphoadenosine phosphosulfate reductase: FVF72_08990.
